SRR22360817_bin.27 (ParkinsonLab/Chicken_microbiome): L-phenylalanine degradation II (anaerobic)
Organism: an organism or community that the file does not name
3 reactions and 1 gene.

1. L-Tryptophan:2-oxoglutarate aminotransferase (rxn00483_c0), EC 2.6.1.1, 2.6.1.57, 2.6.1.27
   2-Oxoglutarate + L-Tryptophan ⇌ L-Glutamate + Indolepyruvate  (cytosol)
   Genes: k141_52653_1279_155

2. L-Phenylalanine:2-oxoglutarate aminotransferase (rxn00493_c0), EC 2.6.1.1, 2.6.1.57, 2.6.1.27
   2-Oxoglutarate + L-Phenylalanine ⇌ L-Glutamate + Phenylpyruvate  (cytosol)
   Genes: k141_52653_1279_155

3. 5-Hydroxy-L-tryptophan:2-oxoglutarate aminotransferase (rxn01947_c0), EC 2.6.1.1, 2.6.1.57, 2.6.1.27
   2-Oxoglutarate + 5-Hydroxy-L-tryptophan ⇌ L-Glutamate + 5-Hydroxyindolepyruvate  (cytosol)
   Genes: k141_52653_1279_155